Galactose metabolism - Rhodococcus sp. ZPP
KEGG pathway rhzp00052
Organism: Rhodococcus sp. ZPP (Prokaryotes > Bacteria > Actinomycetota > Rhodococcus)
Derived from the reference map by orthology, which does not show that the pathway is active here.
Only part of this genome's gene assignments is listed here.
Class: Metabolism > Carbohydrate metabolism

## Reactions
* alpha-D-Galactose => alpha-D-Galactose 1-phosphate. ATP + alpha-D-Galactose <=> ADP + alpha-D-Galactose 1-phosphate (R01092, EC 2.7.1.6). Catalysed by galactokinase: galK (HYG77_22730).
* Sucrose => D-Glucose + D-Fructose. Sucrose + H2O <=> D-Fructose + D-Glucose (R00801, EC 3.2.1.20). Catalysed by alpha-glucosidase: HYG77_04590, HYG77_31175.

## Modules complete in this genome
* UDP-Gal biosynthesis, Gal => UDP-Gal (M00554)
